# Microbial metabolism in diverse environments - Streptomyces gardneri (part 2 of 2)
KEGG pathway sgx01120
Organism: Streptomyces gardneri (Prokaryotes > Bacteria > Actinomycetota > Streptomyces)
Projected from a reference pathway through KEGG orthologs, so not all of it need apply to this organism.

Further reactions:
* L-Glutamate <=> 4-Aminobutanoate. L-Glutamate <=> 4-Aminobutanoate + CO2 (R00261, EC 4.1.1.15). Catalysed by glutamate decarboxylase: H4W23_18355.
* 4-Aminobutanoate <=> Succinate semialdehyde. 4-Aminobutanoate + 2-Oxoglutarate <=> Succinate semialdehyde + L-Glutamate (R01648, EC 2.6.1.19). Catalysed by 4-aminobutyrate aminotransferase: H4W23_31780; 4-aminobutyrate aminotransferase / (S)-3-amino-2-methylpropionate transaminase / 5-aminovalerate transaminase: gabT.
* L-Glutamate <=> L-Glutamyl-tRNA(Glu). tRNA(Glu) + L-Glutamate + ATP <=> L-Glutamyl-tRNA(Glu) + Diphosphate + AMP (R05578, EC 6.1.1.17). Catalysed by glutamyl-tRNA synthetase: H4W23_28405.
* L-Glutamyl-tRNA(Glu) <=> (S)-4-Amino-5-oxopentanoate. L-Glutamyl-tRNA(Glu) + NADPH + H+ <=> (S)-4-Amino-5-oxopentanoate + tRNA(Glu) + NADP+ (R04109, EC 1.2.1.70). Catalysed by glutamyl-tRNA reductase: H4W23_17915.
* (S)-4-Amino-5-oxopentanoate <=> 5-Aminolevulinate. 5-Aminolevulinate <=> (S)-4-Amino-5-oxopentanoate (R02272, EC 5.4.3.8). Catalysed by glutamate-1-semialdehyde 2,1-aminomutase: hemL (H4W23_17775), H4W23_37575.
* 5-Aminolevulinate <=> Porphobilinogen. 2 5-Aminolevulinate <=> Porphobilinogen + 2 H2O (R00036, EC 4.2.1.24). Catalysed by porphobilinogen synthase: hemB (H4W23_17900).
* Porphobilinogen <=> Hydroxymethylbilane. 4 Porphobilinogen + H2O <=> Hydroxymethylbilane + 4 Ammonia (R00084, EC 2.5.1.61). Catalysed by hydroxymethylbilane synthase: hemC (H4W23_17910).
* Hydroxymethylbilane <=> Uroporphyrinogen III. Hydroxymethylbilane <=> Uroporphyrinogen III + H2O (R03165, EC 4.2.1.75). Catalysed by uroporphyrinogen-III synthase: H4W23_15735; uroporphyrinogen III methyltransferase / synthase: H4W23_17905.
* Uroporphyrinogen III <=> Precorrin 2. 2 S-Adenosyl-L-methionine + Uroporphyrinogen III <=> 2 S-Adenosyl-L-homocysteine + Precorrin 2 (R03194, EC 2.1.1.107). Catalysed by uroporphyrin-III C-methyltransferase / precorrin-2 dehydrogenase / sirohydrochlorin ferrochelatase: cobA (H4W23_07675); uroporphyrinogen III methyltransferase / synthase: H4W23_17905.
* Precorrin 2 <=> Sirohydrochlorin. Precorrin 2 + NAD+ <=> Sirohydrochlorin + NADH + H+ (R03947, EC 1.3.1.76). Catalysed by uroporphyrin-III C-methyltransferase / precorrin-2 dehydrogenase / sirohydrochlorin ferrochelatase: cobA.
* Isocitrate <=> Glyoxylate. Isocitrate <=> Succinate + Glyoxylate (R00479, EC 4.1.3.1). Catalysed by isocitrate/methylisocitrate lyase: aceA (H4W23_34095).
* 3-Phospho-D-glycerate <=> 3-Phosphonooxypyruvate. 3-Phospho-D-glycerate + NAD+ <=> 3-Phosphonooxypyruvate + NADH + H+ (R01513, EC 1.1.1.95). Catalysed by D-3-phosphoglycerate dehydrogenase / 2-oxoglutarate reductase: H4W23_28185.
* D-Fructose 6-phosphate <=> D-Fructose 1,6-bisphosphate. Diphosphate + D-Fructose 6-phosphate <=> Orthophosphate + D-Fructose 1,6-bisphosphate (R00764, EC 2.7.1.90). Catalysed by ATP-dependent phosphofructokinase / diphosphate-dependent phosphofructokinase: H4W23_06000, H4W23_27725.
* D-Ribose 5-phosphate <=> 5-Phospho-alpha-D-ribose 1-diphosphate. ATP + D-Ribose 5-phosphate <=> AMP + 5-Phospho-alpha-D-ribose 1-diphosphate (R01049, EC 2.7.6.1). Catalysed by ribose-phosphate pyrophosphokinase: H4W23_16640.
* Hydrogen sulfide + O-Acetyl-L-serine <=> Acetate + L-Cysteine. O-Acetyl-L-serine + Hydrogen sulfide <=> L-Cysteine + Acetate (R00897, EC 2.5.1.47). Catalysed by cysteine synthase: H4W23_05385.
* L-Serine <=> 5,10-Methylenetetrahydromethanopterin. L-Serine + 5,6,7,8-Tetrahydromethanopterin <=> 5,10-Methylenetetrahydromethanopterin + Glycine + H2O (R09099, EC 2.1.2.1). Catalysed by glycine hydroxymethyltransferase: H4W23_27420, H4W23_27965.
* 2-Phospho-D-glycerate <=> 3-Phospho-D-glycerate (R01518, EC 5.4.2.11). Catalysed by 2,3-bisphosphoglycerate-dependent phosphoglycerate mutase: H4W23_21935.
* alpha-D-Glucose 6-phosphate <=> beta-D-Fructose 6-phosphate (R02740, EC 5.3.1.9). Catalysed by glucose-6-phosphate isomerase: pgi.
* Homogentisate <=> 4-Maleylacetoacetate. Homogentisate + Oxygen <=> 4-Maleylacetoacetate (R02519, EC 1.13.11.5). Catalysed by homogentisate 1,2-dioxygenase: hmgA (H4W23_08550).
* Maleylpyruvate <=> 3-Fumarylpyruvate (R03868, EC 5.2.1.4). Catalysed by maleylpyruvate isomerase: H4W23_09870.
* 4-Hydroxybenzoate <=> Phenol. 4-Hydroxybenzoate <=> Phenol + CO2 (R01238, EC 4.1.1.61). Catalysed by flavin prenyltransferase: H4W23_17585.
* 3,4-Dihydroxybenzoate <=> 3-Carboxy-cis,cis-muconate. 3,4-Dihydroxybenzoate + Oxygen <=> 3-Carboxy-cis,cis-muconate (R01631, EC 1.13.11.3). Catalysed by protocatechuate 3,4-dioxygenase, alpha subunit: pcaG (H4W23_37165); protocatechuate 3,4-dioxygenase, beta subunit: pcaH (H4W23_37160).
* Formate <=> CO2. Formate + NAD+ <=> H+ + CO2 + NADH (R00519, EC 1.17.1.9). Catalysed by formate dehydrogenase major subunit: fdhF (H4W23_34625).
* 4-Hydroxybenzoate <=> 3,4-Dihydroxybenzoate. 4-Hydroxybenzoate + Oxygen + NADPH + H+ <=> 3,4-Dihydroxybenzoate + NADP+ + H2O (R01298, EC 1.14.13.2). Catalysed by p-hydroxybenzoate 3-monooxygenase: H4W23_19770, H4W23_37180.
* S-(Hydroxymethyl)glutathione <=> S-Formylglutathione. S-(Hydroxymethyl)glutathione + NAD+ <=> S-Formylglutathione + NADH + H+ (R06983, EC 1.1.1.284). Catalysed by S-(hydroxymethyl)glutathione dehydrogenase / alcohol dehydrogenase: H4W23_08485, H4W23_11840.
* 4-Cresol <=> 4-Hydroxybenzaldehyde. 4-Cresol + 4 Oxidized azurin + H2O <=> 4-Hydroxybenzaldehyde + 4 Reduced azurin + 4 H+ (R02675, EC 1.17.9.1). Catalysed by 4-cresol dehydrogenase (hydroxylating) flavoprotein subunit: H4W23_05070.
* D-Gluconic acid <=> 6-Phospho-D-gluconate. ATP + D-Gluconic acid <=> ADP + 6-Phospho-D-gluconate (R01737, EC 2.7.1.12). Catalysed by gluconokinase: H4W23_08320.
* L-Aspartate 4-semialdehyde <=> (2S,4S)-4-Hydroxy-2,3,4,5-tetrahydrodipicolinate. L-Aspartate 4-semialdehyde + Pyruvate <=> (2S,4S)-4-Hydroxy-2,3,4,5-tetrahydrodipicolinate + H2O (R10147, EC 4.3.3.7). Catalysed by 4-hydroxy-tetrahydrodipicolinate synthase: H4W23_00700, dapA (H4W23_09630), dapA (H4W23_29175), H4W23_33470, H4W23_33715.
* L-2,4-Diaminobutanoate <=> 1,3-Diaminopropane. L-2,4-Diaminobutanoate <=> 1,3-Diaminopropane + CO2 (R07650, EC 4.1.1.86). Catalysed by L-2,4-diaminobutyrate decarboxylase: H4W23_10135, H4W23_14860, H4W23_33320.
* Ectoine <=> 5-Hydroxyectoine. Ectoine + 2-Oxoglutarate + Oxygen <=> 5-Hydroxyectoine + Succinate + CO2 (R08050, EC 1.14.11.55). Catalysed by ectoine hydroxylase: thpD (H4W23_03090).
* 3-Hydroxypimeloyl-CoA <=> 3-Oxopimeloyl-CoA. 3-Hydroxypimeloyl-CoA + NAD+ <=> 3-Oxopimeloyl-CoA + NADH + H+ (R05305, EC 1.1.1.35). Catalysed by 3-hydroxyacyl-CoA dehydrogenase / enoyl-CoA hydratase / 3-hydroxybutyryl-CoA epimerase: H4W23_32555.
* 3-Oxopimeloyl-CoA <=> Glutaryl-CoA. 3-Oxopimeloyl-CoA + CoA <=> Glutaryl-CoA + Acetyl-CoA (R05586, EC 2.3.1.16). Catalysed by acetyl-CoA acyltransferase: H4W23_06370, H4W23_11935, H4W23_30245.
* Urate <=> 5-Hydroxyisourate. Urate + Oxygen + H2O <=> 5-Hydroxyisourate + Hydrogen peroxide (R02106, EC 1.7.3.3). Catalysed by urate oxidase: pucL (H4W23_14535), pucL (H4W23_31460).
* 5-Hydroxyisourate <=> 5-Hydroxy-2-oxo-4-ureido-2,5-dihydro-1H-imidazole-5-carboxylate. 5-Hydroxyisourate + H2O <=> 5-Hydroxy-2-oxo-4-ureido-2,5-dihydro-1H-imidazole-5-carboxylate (R06601, EC 3.5.2.17). Catalysed by 5-hydroxyisourate hydrolase: uraH (H4W23_31455).
* 5-Hydroxy-2-oxo-4-ureido-2,5-dihydro-1H-imidazole-5-carboxylate <=> (S)-Allantoin. 5-Hydroxy-2-oxo-4-ureido-2,5-dihydro-1H-imidazole-5-carboxylate <=> (S)-Allantoin + CO2 (R06604, EC 4.1.1.97). Catalysed by 2-oxo-4-hydroxy-4-carboxy-5-ureidoimidazoline decarboxylase: H4W23_24995, uraD (H4W23_31450).
* (S)-Allantoin <=> Allantoate. (S)-Allantoin + H2O <=> Allantoate (R02425, EC 3.5.2.5). Catalysed by allantoinase: allB (H4W23_31555).
* Allantoate <=> (S)-Ureidoglycolate + Urea. Allantoate + H2O <=> (S)-Ureidoglycolate + Urea (R02422, EC 3.5.3.4). Catalysed by allantoicase: alc (H4W23_14300), alc (H4W23_31560).
* Urea <=> HCO3- + Ammonia. Urea + 2 H2O <=> HCO3- + 2 Ammonia (R13420, EC 3.5.1.5). Catalysed by urease subunit alpha: H4W23_06050, H4W23_37445; urease subunit gamma: H4W23_06060; urease subunit gamma/beta: ureA (H4W23_37440).
* Ammonia <=> L-Glutamine. ATP + L-Glutamate + Ammonia <=> ADP + Orthophosphate + L-Glutamine (R00253, EC 6.3.1.2). Catalysed by glutamine synthetase: H4W23_07945, glnA (H4W23_11120), H4W23_11165, H4W23_11315.
* Urate <=> 5-Hydroxyisourate. Urate + NADH + H+ + Oxygen <=> 5-Hydroxyisourate + NAD+ + H2O (R09514, EC 1.14.13.113). Catalysed by FAD-dependent urate hydroxylase: H4W23_17615, H4W23_25690.
* 1,3,7-Trimethyluric acid <=> 3,6,8-Trimethylallantoin. 1,3,7-Trimethyluric acid + Oxygen + 2 H2O <=> 3,6,8-Trimethylallantoin + CO2 + Hydrogen peroxide (R07981, EC 1.7.3.3). Catalysed by urate oxidase: pucL.
* Acrylic acid <=> Acrylamide. Acrylic acid + Ammonia <=> Acrylamide + H2O (R05551, EC 3.5.1.4). Catalysed by amidase: H4W23_01205, H4W23_36115, H4W23_37560, H4W23_38350.
* O-Succinyl-L-homoserine + Hydrogen sulfide <=> L-Homocysteine + Succinate (R01288, EC 2.5.1.48). Catalysed by cystathionine gamma-synthase: H4W23_22540, H4W23_25580.
* Anthranilate <=> Anthraniloyl-CoA. ATP + Anthranilate + CoA <=> AMP + Diphosphate + Anthraniloyl-CoA (R00982, EC 6.2.1.32). Catalysed by 2-aminobenzoate-CoA ligase: H4W23_30130.
* Anthraniloyl-CoA <=> 2-Amino-5-oxocyclohex-1-enecarbonyl-CoA. Anthraniloyl-CoA + Oxygen + 2 NADH + 2 H+ <=> 2-Amino-5-oxocyclohex-1-enecarbonyl-CoA + H2O + 2 NAD+ (R03998, EC 1.14.13.40). Catalysed by anthraniloyl-CoA monooxygenase: H4W23_30110.
* Anthraniloyl-CoA <=> 2-Amino-5-oxocyclohex-1-enecarbonyl-CoA. Anthraniloyl-CoA + Oxygen + 2 NADPH + 2 H+ <=> 2-Amino-5-oxocyclohex-1-enecarbonyl-CoA + H2O + 2 NADP+ (R03999, EC 1.14.13.40). Catalysed by anthraniloyl-CoA monooxygenase: H4W23_30110.
* Thiosulfate <=> Sulfite. Thiosulfate + Cyanide ion <=> Sulfite + Thiocyanate (R01931, EC 2.8.1.1). Catalysed by thiosulfate/3-mercaptopyruvate sulfurtransferase: H4W23_21770, H4W23_29790.
* D-Glucose 1-phosphate <=> UDP-glucose. UTP + D-Glucose 1-phosphate <=> Diphosphate + UDP-glucose (R00289, EC 2.7.7.9). Catalysed by UTP--glucose-1-phosphate uridylyltransferase: galU (H4W23_16995).
* UDP-glucose <=> UDP-glucuronate. UDP-glucose + H2O + 2 NAD+ <=> UDP-glucuronate + 2 NADH + 2 H+ (R00286, EC 1.1.1.22). Catalysed by UDPglucose 6-dehydrogenase: H4W23_01980, H4W23_16100.
* O-Phospho-L-serine <=> L-Serine. O-Phospho-L-serine + H2O <=> L-Serine + Orthophosphate (R00582, EC 3.1.3.3). Catalysed by phosphoserine phosphatase: H4W23_02670, serB (H4W23_09135), H4W23_20520.
* (R)-Lactate <=> Pyruvate. (R)-Lactate + NAD+ <=> Pyruvate + NADH + H+ (R00704, EC 1.1.1.28). Catalysed by D-lactate dehydrogenase: H4W23_10725.
* Ethanol <=> Acetaldehyde. Ethanol + NADP+ <=> Acetaldehyde + NADPH + H+ (R00746, EC 1.1.1.2). Catalysed by alcohol dehydrogenase (NADP+): H4W23_25460.
* Ethanol <=> Acetaldehyde. Ethanol + NAD+ <=> Acetaldehyde + NADH + H+ (R00754, EC 1.1.1.1). Catalysed by S-(hydroxymethyl)glutathione dehydrogenase / alcohol dehydrogenase: H4W23_08485, H4W23_11840.
* D-Fructose 1-phosphate <=> Glycerone phosphate. D-Fructose 1-phosphate <=> Glycerone phosphate + D-Glyceraldehyde (R02568, EC 4.1.2.13). Catalysed by fructose-bisphosphate aldolase, class II: fbaA, H4W23_32900, H4W23_33190, H4W23_38115.
* alpha-D-Glucose <=> beta-D-Glucose (R01602, EC 5.1.3.3). Catalysed by aldose 1-epimerase: H4W23_03230, H4W23_19175, H4W23_36645.
* beta-D-Glucose <=> D-Glucono-1,5-lactone. beta-D-Glucose + NAD+ <=> D-Glucono-1,5-lactone + NADH + H+ (R01520, EC 1.1.1.47). Catalysed by glucose 1-dehydrogenase: H4W23_36630.
* D-Glucono-1,5-lactone <=> D-Gluconic acid. D-Glucono-1,5-lactone + H2O <=> D-Gluconic acid (R01519, EC 3.1.1.17). Catalysed by gluconolactonase: H4W23_06485.
* beta-D-Glucose <=> D-Glucono-1,5-lactone. beta-D-Glucose + NADP+ <=> D-Glucono-1,5-lactone + NADPH + H+ (R01521, EC 1.1.1.47). Catalysed by glucose 1-dehydrogenase: H4W23_36630.
* beta-D-Glucose <=> beta-D-Glucose 6-phosphate. ATP + beta-D-Glucose <=> ADP + beta-D-Glucose 6-phosphate (R01600, EC 2.7.1.2). Catalysed by glucokinase: H4W23_02415, H4W23_05505, H4W23_10760, H4W23_22345, H4W23_31630, H4W23_32915, H4W23_33195.
* beta-D-Glucose <=> beta-D-Glucose 6-phosphate. Polyphosphate + beta-D-Glucose <=> Polyphosphate + beta-D-Glucose 6-phosphate (R02187, EC 2.7.1.63). Catalysed by polyphosphate glucokinase: H4W23_26145.
* alpha-D-Glucose <=> alpha-D-Glucose 6-phosphate. ATP + alpha-D-Glucose <=> ADP + alpha-D-Glucose 6-phosphate (R01786, EC 2.7.1.2). Catalysed by glucokinase: H4W23_02415, H4W23_05505, H4W23_10760, H4W23_22345, H4W23_31630, H4W23_32915, H4W23_33195.
* alpha-D-Glucose <=> alpha-D-Glucose 6-phosphate. Polyphosphate + alpha-D-Glucose <=> Polyphosphate + alpha-D-Glucose 6-phosphate (R02189, EC 2.7.1.63). Catalysed by polyphosphate glucokinase: H4W23_26145.
* Butanal <=> Butanoyl-CoA. Butanal + CoA + NAD+ <=> Butanoyl-CoA + NADH + H+ (R01172, EC 1.2.1.10). Catalysed by acetaldehyde dehydrogenase: H4W23_38495.
* Butanoyl-CoA <=> Crotonoyl-CoA. Butanoyl-CoA + FAD <=> FADH2 + Crotonoyl-CoA (R01175, EC 1.3.8.1). Catalysed by butyryl-CoA dehydrogenase: H4W23_02740.
* Butanoyl-CoA <=> Crotonoyl-CoA. Butanoyl-CoA + NADP+ <=> Crotonoyl-CoA + NADPH + H+ (R09738, EC 1.3.1.86). Catalysed by crotonyl-CoA reductase: ccrA (H4W23_31955).
* myo-Inositol <=> 2,4,6/3,5-Pentahydroxycyclohexanone. myo-Inositol + NAD+ <=> 2,4,6/3,5-Pentahydroxycyclohexanone + NADH + H+ (R01183, EC 1.1.1.18). Catalysed by myo-inositol 2-dehydrogenase / D-chiro-inositol 1-dehydrogenase: H4W23_31605.
* 2,4,6/3,5-Pentahydroxycyclohexanone <=> 3D-3,5/4-Trihydroxycyclohexane-1,2-dione. 2,4,6/3,5-Pentahydroxycyclohexanone <=> 3D-3,5/4-Trihydroxycyclohexane-1,2-dione + H2O (R02782, EC 4.2.1.44). Catalysed by inosose dehydratase: H4W23_14620.
* 3D-3,5/4-Trihydroxycyclohexane-1,2-dione <=> 5-Deoxy-D-glucuronate. 3D-3,5/4-Trihydroxycyclohexane-1,2-dione + H2O <=> 5-Deoxy-D-glucuronate (R08603, EC 3.7.1.22). Catalysed by 3D-(3,5/4)-trihydroxycyclohexane-1,2-dione acylhydrolase (decyclizing): iolD (H4W23_14605).
* 5-Deoxy-D-glucuronate <=> 2-Deoxy-5-keto-D-gluconic acid (R08503, EC 5.3.1.30). Catalysed by 5-deoxy-glucuronate isomerase: iolB (H4W23_14610).
* 2-Deoxy-5-keto-D-gluconic acid <=> 2-Deoxy-5-keto-D-gluconic acid 6-phosphate. 2-Deoxy-5-keto-D-gluconic acid + ATP <=> 2-Deoxy-5-keto-D-gluconic acid 6-phosphate + ADP (R05661, EC 2.7.1.92). Catalysed by 5-dehydro-2-deoxygluconokinase: iolC (H4W23_14615).
* Benzoyl phosphate <=> Benzoate. Benzoyl phosphate + H2O <=> Benzoate + Orthophosphate (R01421, EC 3.6.1.7). Catalysed by acylphosphatase: H4W23_28575.
* Cholesterol <=> Cholest-4-en-3-one. Cholesterol + Oxygen <=> Cholest-4-en-3-one + Hydrogen peroxide (R01459, EC 1.1.3.6). Catalysed by cholesterol oxidase: H4W23_03045, H4W23_24625, H4W23_36060.
* Cholest-4-en-3-one <=> Delta4-Dafachronic acid. Cholest-4-en-3-one + 6 Reduced ferredoxin + 6 H+ + 3 Oxygen <=> Delta4-Dafachronic acid + 6 Oxidized ferredoxin + 4 H2O (R11357, EC 1.14.15.29). Catalysed by cholest-4-en-3-one 26-monooxygenase: H4W23_12115.
* Delta4-Dafachronic acid <=> (25S)-3-Oxocholest-4-en-26-oyl-CoA. ATP + Delta4-Dafachronic acid + CoA <=> AMP + Diphosphate + (25S)-3-Oxocholest-4-en-26-oyl-CoA (R10770, EC 6.2.1.42). Catalysed by 3-oxocholest-4-en-26-oate---CoA ligase: H4W23_03730.
* (25S)-3-Oxocholest-4-en-26-oyl-CoA <=> 3-Oxocholest-4,24-dien-26-oyl-CoA. (25S)-3-Oxocholest-4-en-26-oyl-CoA + Acceptor <=> 3-Oxocholest-4,24-dien-26-oyl-CoA + Reduced acceptor (R13463, EC 1.3.99.-). Catalysed by 3-oxocholest-4-en-26-oyl-CoA dehydrogenase alpha subunit: H4W23_03925, H4W23_20835; 3-oxocholest-4-en-26-oyl-CoA dehydrogenase beta subunit: H4W23_20125, H4W23_20845.
* (25R)-3-Oxocholest-4-en-26-oate <=> (25R)-3-Oxocholest-4-en-26-oyl-CoA. (25R)-3-Oxocholest-4-en-26-oate + ATP + CoA <=> (25R)-3-Oxocholest-4-en-26-oyl-CoA + AMP + Diphosphate (R13461, EC 6.2.1.42). Catalysed by 3-oxocholest-4-en-26-oate---CoA ligase: H4W23_03730.
* Pyridoxine <=> Pyridoxal. Pyridoxine + NADP+ <=> Pyridoxal + NADPH + H+ (R01708, EC 1.1.1.65). Catalysed by pyridoxine 4-dehydrogenase: H4W23_01355, H4W23_01865, H4W23_10205.
* Pyridoxamine <=> Pyridoxal. Pyridoxamine + H2O + Oxygen <=> Pyridoxal + Ammonia + Hydrogen peroxide (R01710, EC 1.4.3.5). Catalysed by pyridoxamine 5'-phosphate oxidase: H4W23_02505, H4W23_17545, pdxH (H4W23_23210).
* Pyridoxine <=> Pyridoxal. Pyridoxine + Oxygen <=> Pyridoxal + Hydrogen peroxide (R01711, EC 1.4.3.5). Catalysed by pyridoxamine 5'-phosphate oxidase: H4W23_02505, H4W23_17545, pdxH.
* L-Homoserine <=> O-Phospho-L-homoserine. ATP + L-Homoserine <=> ADP + O-Phospho-L-homoserine (R01771, EC 2.7.1.39). Catalysed by homoserine kinase: H4W23_27370.
* O-Phospho-L-homoserine <=> L-Threonine. O-Phospho-L-homoserine + H2O <=> L-Threonine + Orthophosphate (R01466, EC 4.2.3.1). Catalysed by threonine synthase: H4W23_03650, H4W23_22390, H4W23_27365, H4W23_39435.
* L-Threonine <=> Glycine. L-Threonine <=> Glycine + Acetaldehyde (R00751, EC 4.1.2.48). Catalysed by threonine aldolase: H4W23_05555.
* L-Homoserine <=> L-Aspartate 4-semialdehyde. L-Homoserine + NAD+ <=> L-Aspartate 4-semialdehyde + NADH + H+ (R01773, EC 1.1.1.3). Catalysed by homoserine dehydrogenase: H4W23_27360.
* L-Homoserine <=> L-Aspartate 4-semialdehyde. L-Homoserine + NADP+ <=> L-Aspartate 4-semialdehyde + NADPH + H+ (R01775, EC 1.1.1.3). Catalysed by homoserine dehydrogenase: H4W23_27360.
* Androstenedione <=> Androsta-1,4-diene-3,17-dione. Androstenedione + Acceptor <=> Androsta-1,4-diene-3,17-dione + Reduced acceptor (R09884, EC 1.3.99.4). Catalysed by 3-oxosteroid 1-dehydrogenase: H4W23_38560.
* Androsta-1,4-diene-3,17-dione <=> 9alpha-Hydroxyandrosta-1,4-diene-3,17-dione. Androsta-1,4-diene-3,17-dione + 2 Reduced ferredoxin + 2 H+ + Oxygen <=> 9alpha-Hydroxyandrosta-1,4-diene-3,17-dione + 2 Oxidized ferredoxin + H2O (R09860, EC 1.14.15.30). Catalysed by 3-ketosteroid 9alpha-monooxygenase subunit A: H4W23_38505; 3-ketosteroid 9alpha-monooxygenase subunit B: H4W23_38515.
* 3-Hydroxy-9,10-secoandrosta-1,3,5(10)-triene-9,17-dione <=> 3,4-Dihydroxy-9,10-secoandrosta-1,3,5(10)-triene-9,17-dione. 3-Hydroxy-9,10-secoandrosta-1,3,5(10)-triene-9,17-dione + Reduced FMN + Oxygen <=> 3,4-Dihydroxy-9,10-secoandrosta-1,3,5(10)-triene-9,17-dione + FMN + H2O (R09819, EC 1.14.14.12). Catalysed by 3-hydroxy-9,10-secoandrosta-1,3,5(10)-triene-9,17-dione monooxygenase: H4W23_38535, H4W23_38540.
* 3,4-Dihydroxy-9,10-secoandrosta-1,3,5(10)-triene-9,17-dione <=> 3-Hydroxy-5,9,17-trioxo-4,5:9,10-disecoandrosta-1(10),2-dien-4-oate. 3,4-Dihydroxy-9,10-secoandrosta-1,3,5(10)-triene-9,17-dione + Oxygen <=> 3-Hydroxy-5,9,17-trioxo-4,5:9,10-disecoandrosta-1(10),2-dien-4-oate (R04597, EC 1.13.11.25). Catalysed by 3,4-dihydroxy-9,10-secoandrosta-1,3,5(10)-triene-9,17-dione 4,5-dioxygenase: H4W23_38550.
* Links 3-Hydroxy-5,9,17-trioxo-4,5:9,10-disecoandrosta-1(10),2-dien-4-oate and 3-[(3aS,4S,7aS)-7a-Methyl-1,5-dioxo-octahydro-1H-inden-4-yl]propanoate. 3-Hydroxy-5,9,17-trioxo-4,5:9,10-disecoandrosta-1(10),2-dien-4-oate + H2O <=> 3-[(3aS,4S,7aS)-7a-Methyl-1,5-dioxo-octahydro-1H-inden-4-yl]propanoate + (2Z,4Z)-2-Hydroxyhexa-2,4-dienoate (R09883, EC 3.7.1.17). Catalysed by 4,5:9,10-diseco-3-hydroxy-5,9,17-trioxoandrosta-1(10),2-diene-4-oate hydrolase: H4W23_38545.
* 3-[(3aS,4S,7aS)-7a-Methyl-1,5-dioxo-octahydro-1H-inden-4-yl]propanoate <=> 3-[(3aS,4S,7aS)-7a-Methyl-1,5-dioxo-octahydro-1H-inden-4-yl]propanoyl-CoA. ATP + 3-[(3aS,4S,7aS)-7a-Methyl-1,5-dioxo-octahydro-1H-inden-4-yl]propanoate + CoA <=> AMP + Diphosphate + 3-[(3aS,4S,7aS)-7a-Methyl-1,5-dioxo-octahydro-1H-inden-4-yl]propanoyl-CoA (R10769, EC 6.2.1.41). Catalysed by HIP---CoA ligase: H4W23_17480, H4W23_38580.
* Pectin <=> Pectate. Pectin + n H2O <=> n Methanol + Pectate (R02362, EC 3.1.1.11). Catalysed by pectinesterase: H4W23_33665.
* Pectate <=> 4-(4-Deoxy-alpha-D-gluc-4-enuronosyl)-D-galacturonate. Pectate <=> 4-(4-Deoxy-alpha-D-gluc-4-enuronosyl)-D-galacturonate + Pectate (R02361, EC 4.2.2.2). Catalysed by pectate lyase: H4W23_33670, H4W23_37040; pectate lyase: H4W23_12470.
* L-Rhamnose <=> L-Rhamnulose (R02437, EC 5.3.1.14). Catalysed by L-rhamnose isomerase / sugar isomerase: rhaI (H4W23_33915).
* L-Rhamnulose <=> L-Rhamnulose 1-phosphate. ATP + L-Rhamnulose <=> ADP + L-Rhamnulose 1-phosphate (R03014, EC 2.7.1.5). Catalysed by rhamnulokinase: H4W23_33905.
* epsilon-Caprolactone <=> 6-Hydroxyhexanoic acid. epsilon-Caprolactone + H2O <=> 6-Hydroxyhexanoic acid (R03751, EC 3.1.1.17). Catalysed by gluconolactonase: H4W23_06485.
* 4-Hydroxyphenylacetate <=> 3,4-Dihydroxyphenylacetate. 4-Hydroxyphenylacetate + Oxygen + NADH + H+ <=> 3,4-Dihydroxyphenylacetate + NAD+ + H2O (R02698, EC 1.14.14.9). Catalysed by 4-hydroxyphenylacetate 3-monooxygenase: H4W23_27820.
* N-Succinyl-LL-2,6-diaminoheptanedioate <=> LL-2,6-Diaminoheptanedioate. N-Succinyl-LL-2,6-diaminoheptanedioate + H2O <=> Succinate + LL-2,6-Diaminoheptanedioate (R02734, EC 3.5.1.18). Catalysed by succinyl-diaminopimelate desuccinylase: H4W23_26395.
* LL-2,6-Diaminoheptanedioate <=> meso-2,6-Diaminoheptanedioate (R02735, EC 5.1.1.7). Catalysed by diaminopimelate epimerase: H4W23_29500.
* meso-2,6-Diaminoheptanedioate <=> L-Lysine. meso-2,6-Diaminoheptanedioate <=> L-Lysine + CO2 (R00451, EC 4.1.1.20). Catalysed by diaminopimelate decarboxylase: H4W23_16280, lysA (H4W23_27355), lysA (H4W23_31090).
* 2-Carboxy-2,5-dihydro-5-oxofuran-2-acetate <=> 2-Oxo-2,3-dihydrofuran-5-acetate. 2-Carboxy-2,5-dihydro-5-oxofuran-2-acetate <=> 2-Oxo-2,3-dihydrofuran-5-acetate + CO2 (R03470, EC 4.1.1.44). Catalysed by 3-oxoadipate enol-lactonase / 4-carboxymuconolactone decarboxylase: H4W23_31680, pcaD.
* D-Allose 6-phosphate <=> D-Allulose 6-phosphate (R09030, EC 5.3.1.6). Catalysed by ribose 5-phosphate isomerase B: H4W23_14205.
* 3-Hydroxy-3-(4-methylpent-3-en-1-yl)glutaryl-CoA <=> 7-Methyl-3-oxo-6-octenoyl-CoA. 3-Hydroxy-3-(4-methylpent-3-en-1-yl)glutaryl-CoA <=> 7-Methyl-3-oxo-6-octenoyl-CoA + Acetate (R08090, EC 4.1.3.4). Catalysed by hydroxymethylglutaryl-CoA lyase: H4W23_14840.
* 7-Methyl-3-oxo-6-octenoyl-CoA <=> 5-Methylhex-4-enoyl-CoA + Acetyl-CoA. 7-Methyl-3-oxo-6-octenoyl-CoA + CoA <=> 5-Methylhex-4-enoyl-CoA + Acetyl-CoA (R08091, EC 2.3.1.16). Catalysed by acetyl-CoA acyltransferase: H4W23_06370, H4W23_11935, H4W23_30245.
* (2E)-5-Methylhexa-2,4-dienoyl-CoA <=> 3-Hydroxy-5-methylhex-4-enoyl-CoA. (2E)-5-Methylhexa-2,4-dienoyl-CoA + H2O <=> 3-Hydroxy-5-methylhex-4-enoyl-CoA (R08093, EC 4.2.1.17). Catalysed by enoyl-CoA hydratase: H4W23_02185, H4W23_27915; 3-hydroxyacyl-CoA dehydrogenase / enoyl-CoA hydratase / 3-hydroxybutyryl-CoA epimerase: H4W23_32555.
* 3-Hydroxy-5-methylhex-4-enoyl-CoA <=> 5-Methyl-3-oxo-4-hexenoyl-CoA. 3-Hydroxy-5-methylhex-4-enoyl-CoA + NAD+ <=> 5-Methyl-3-oxo-4-hexenoyl-CoA + NADH + H+ (R08094, EC 1.1.1.35). Catalysed by 3-hydroxyacyl-CoA dehydrogenase / enoyl-CoA hydratase / 3-hydroxybutyryl-CoA epimerase: H4W23_32555.
* 5-Methyl-3-oxo-4-hexenoyl-CoA <=> 3-Methylcrotonyl-CoA. 5-Methyl-3-oxo-4-hexenoyl-CoA + CoA <=> 3-Methylcrotonyl-CoA + Acetyl-CoA (R08095, EC 2.3.1.16). Catalysed by acetyl-CoA acyltransferase: H4W23_06370, H4W23_11935, H4W23_30245.
* O-Phospho-L-serine <=> 3-Phosphonooxypyruvate. O-Phospho-L-serine + 2-Oxoglutarate <=> 3-Phosphonooxypyruvate + L-Glutamate (R04173, EC 2.6.1.52). Catalysed by phosphoserine aminotransferase: serC (H4W23_23065).
* 2,3,4,5-Tetrahydrodipicolinate <=> (2S,4S)-4-Hydroxy-2,3,4,5-tetrahydrodipicolinate. 2,3,4,5-Tetrahydrodipicolinate + NAD+ + H2O <=> (2S,4S)-4-Hydroxy-2,3,4,5-tetrahydrodipicolinate + NADH + H+ (R04198, EC 1.17.1.8). Catalysed by 4-hydroxy-tetrahydrodipicolinate reductase: H4W23_29150.
* 2,3,4,5-Tetrahydrodipicolinate <=> (2S,4S)-4-Hydroxy-2,3,4,5-tetrahydrodipicolinate. 2,3,4,5-Tetrahydrodipicolinate + NADP+ + H2O <=> (2S,4S)-4-Hydroxy-2,3,4,5-tetrahydrodipicolinate + NADPH + H+ (R04199, EC 1.17.1.8). Catalysed by 4-hydroxy-tetrahydrodipicolinate reductase: H4W23_29150.
* 2,3,4,5-Tetrahydrodipicolinate <=> N-Succinyl-2-L-amino-6-oxoheptanedioate. Succinyl-CoA + 2,3,4,5-Tetrahydrodipicolinate + H2O <=> CoA + N-Succinyl-2-L-amino-6-oxoheptanedioate (R04365, EC 2.3.1.117). Catalysed by 2,3,4,5-tetrahydropyridine-2,6-dicarboxylate N-succinyltransferase: dapD (H4W23_09640).
* N-Succinyl-LL-2,6-diaminoheptanedioate <=> N-Succinyl-2-L-amino-6-oxoheptanedioate. N-Succinyl-LL-2,6-diaminoheptanedioate + 2-Oxoglutarate <=> N-Succinyl-2-L-amino-6-oxoheptanedioate + L-Glutamate (R04475, EC 2.6.1.17). Catalysed by acetylornithine/N-succinyldiaminopimelate aminotransferase: H4W23_07770; N-succinyldiaminopimelate aminotransferase: H4W23_19205.
* 1,2-Dichloroethane <=> 2-Chloroethanol. 1,2-Dichloroethane + H2O <=> 2-Chloroethanol + Hydrochloric acid (R05284, EC 3.8.1.5). Catalysed by haloalkane dehalogenase: H4W23_01335.
* Chloroacetaldehyde <=> Chloroacetic acid. Chloroacetaldehyde + NAD+ + H2O <=> Chloroacetic acid + NADH + H+ (R05286, EC 1.2.1.3). Catalysed by aldehyde dehydrogenase (NAD+): H4W23_08490, H4W23_12065, H4W23_18385, H4W23_25230.
* trans-1,3-Dichloropropene <=> trans-3-Chloro-2-propene-1-ol. trans-1,3-Dichloropropene + H2O <=> trans-3-Chloro-2-propene-1-ol + Hydrochloric acid (R05367, EC 3.8.1.5). Catalysed by haloalkane dehalogenase: H4W23_01335.
* trans-3-Chloro-2-propene-1-ol <=> trans-3-Chloroallyl aldehyde. trans-3-Chloro-2-propene-1-ol + NAD+ <=> trans-3-Chloroallyl aldehyde + NADH + H+ (R05233, EC 1.1.1.1). Catalysed by S-(hydroxymethyl)glutathione dehydrogenase / alcohol dehydrogenase: H4W23_08485, H4W23_11840.
* trans-3-Chloroallyl aldehyde <=> trans-3-Chloroacrylic acid. trans-3-Chloroallyl aldehyde + H2O <=> trans-3-Chloroacrylic acid + 2 H+ (R05237, EC 1.2.1.3). Catalysed by aldehyde dehydrogenase (NAD+): H4W23_08490, H4W23_12065, H4W23_18385, H4W23_25230.
* cis-1,3-Dichloropropene <=> cis-3-Chloro-2-propene-1-ol. cis-1,3-Dichloropropene + H2O <=> cis-3-Chloro-2-propene-1-ol + Hydrochloric acid (R05368, EC 3.8.1.5). Catalysed by haloalkane dehalogenase: H4W23_01335.
* cis-3-Chloro-2-propene-1-ol <=> cis-3-Chloroallyl aldehyde. cis-3-Chloro-2-propene-1-ol + NAD+ <=> cis-3-Chloroallyl aldehyde + NADH + H+ (R05234, EC 1.1.1.1). Catalysed by S-(hydroxymethyl)glutathione dehydrogenase / alcohol dehydrogenase: H4W23_08485, H4W23_11840.
* cis-3-Chloroallyl aldehyde <=> cis-3-Chloroacrylic acid. cis-3-Chloroallyl aldehyde + H2O <=> cis-3-Chloroacrylic acid + 2 H+ (R05238, EC 1.2.1.3). Catalysed by aldehyde dehydrogenase (NAD+): H4W23_08490, H4W23_12065, H4W23_18385, H4W23_25230.
* 1,3,4,6-Tetrachloro-1,4-cyclohexadiene <=> 2,4,5-Trichloro-2,5-cyclohexadiene-1-ol. 1,3,4,6-Tetrachloro-1,4-cyclohexadiene + H2O <=> 2,4,5-Trichloro-2,5-cyclohexadiene-1-ol + Hydrochloric acid (R05369, EC 3.8.1.5). Catalysed by haloalkane dehalogenase: H4W23_01335.
* 2,4,5-Trichloro-2,5-cyclohexadiene-1-ol <=> 2,5-Dichloro-2,5-cyclohexadiene-1,4-diol. 2,4,5-Trichloro-2,5-cyclohexadiene-1-ol + H2O <=> 2,5-Dichloro-2,5-cyclohexadiene-1,4-diol + Hydrochloric acid (R05370, EC 3.8.1.5). Catalysed by haloalkane dehalogenase: H4W23_01335.
* Benzoylacetyl-CoA <=> Benzoyl-CoA. Benzoylacetyl-CoA + CoA <=> Benzoyl-CoA + Acetyl-CoA (R05506, EC 2.3.1.16). Catalysed by acetyl-CoA acyltransferase: H4W23_06370, H4W23_11935, H4W23_30245.
* Phenylpropanoate <=> cis-3-(Carboxy-ethyl)-3,5-cyclo-hexadiene-1,2-diol. Phenylpropanoate + Oxygen + NADH + H+ <=> cis-3-(Carboxy-ethyl)-3,5-cyclo-hexadiene-1,2-diol + NAD+ (R06782, EC 1.14.12.19). Catalysed by 3-phenylpropionate/trans-cinnamate dioxygenase ferredoxin reductase component: H4W23_10655, H4W23_13330; 3-phenylpropionate/trans-cinnamate dioxygenase ferredoxin component: H4W23_09690.
* 1-Hydroxymethylnaphthalene <=> 1-Naphthaldehyde. 1-Hydroxymethylnaphthalene + NAD+ <=> 1-Naphthaldehyde + NADH + H+ (R06917, EC 1.1.1.1). Catalysed by S-(hydroxymethyl)glutathione dehydrogenase / alcohol dehydrogenase: H4W23_08485, H4W23_11840.
* (2-Naphthyl)methanol <=> 2-Naphthaldehyde. (2-Naphthyl)methanol + NAD+ <=> 2-Naphthaldehyde + NADH + H+ (R06927, EC 1.1.1.1). Catalysed by S-(hydroxymethyl)glutathione dehydrogenase / alcohol dehydrogenase: H4W23_08485, H4W23_11840.
* 2-Phenylacetamide <=> Phenylacetic acid. 2-Phenylacetamide + H2O <=> Phenylacetic acid + Ammonia (R02540, EC 3.5.1.4). Catalysed by amidase: H4W23_01205, H4W23_36115, H4W23_37560, H4W23_38350.
* beta-1,2,3,4,5,6-Hexachlorocyclohexane <=> beta-2,3,4,5,6-Pentachlorocyclohexanol. beta-1,2,3,4,5,6-Hexachlorocyclohexane + H2O <=> beta-2,3,4,5,6-Pentachlorocyclohexanol + Hydrochloric acid (R07669, EC 3.8.1.5). Catalysed by haloalkane dehalogenase: H4W23_01335.
* beta-2,3,4,5,6-Pentachlorocyclohexanol <=> beta-2,3,5,6-Tetrachloro-1,4-cyclohexanediol. beta-2,3,4,5,6-Pentachlorocyclohexanol + H2O <=> beta-2,3,5,6-Tetrachloro-1,4-cyclohexanediol + Hydrochloric acid (R07670, EC 3.8.1.5). Catalysed by haloalkane dehalogenase: H4W23_01335.
* Benzamide <=> Benzoate. Benzamide + H2O <=> Benzoate + Ammonia (R05590, EC 3.5.1.4). Catalysed by amidase: H4W23_01205, H4W23_36115, H4W23_37560, H4W23_38350.
* Trinitrotoluene <=> 4-Hydroxylamino-2,6-dinitrotoluene. Trinitrotoluene + 2 NADPH + 2 H+ <=> 4-Hydroxylamino-2,6-dinitrotoluene + 2 NADP+ + H2O (R08014, EC 1.-.-.-). Catalysed by N-ethylmaleimide reductase: H4W23_09445, H4W23_38340.
* Trinitrotoluene <=> 4-Hydroxylamino-2,6-dinitrotoluene. Trinitrotoluene + 2 NADH + 2 H+ <=> 4-Hydroxylamino-2,6-dinitrotoluene + 2 NAD+ + H2O (R08017, EC 1.-.-.-). Catalysed by N-ethylmaleimide reductase: H4W23_09445, H4W23_38340.
* Trinitrotoluene <=> 2-Hydroxylamino-4,6-dinitrotoluene. Trinitrotoluene + 2 NADH + 2 H+ <=> 2-Hydroxylamino-4,6-dinitrotoluene + 2 NAD+ + H2O (R08042, EC 1.-.-.-). Catalysed by N-ethylmaleimide reductase: H4W23_09445, H4W23_38340.
* 1D-chiro-Inositol <=> 1-Keto-D-chiro-inositol. 1D-chiro-Inositol + NAD+ <=> 1-Keto-D-chiro-inositol + NADH + H+ (R09951, EC 1.1.1.369). Catalysed by myo-inositol 2-dehydrogenase / D-chiro-inositol 1-dehydrogenase: H4W23_31605.
* Methanesulfonic acid <=> Sulfite. Methanesulfonic acid + Reduced FMN + Oxygen <=> FMN + Sulfite + H2O + Formaldehyde (R10206, EC 1.14.14.34, 1.14.14.5). Catalysed by FMN reductase: H4W23_19655, H4W23_31325, H4W23_35955; alkanesulfonate monooxygenase: H4W23_05875, H4W23_32470, H4W23_34445.
* 2,4-Dimethylphenol <=> 4-Hydroxy-3-methylbenzaldehyde. 2,4-Dimethylphenol + 4 Oxidized azurin + H2O <=> 4-Hydroxy-3-methylbenzaldehyde + 4 Reduced azurin + 4 H+ (R11194, EC 1.17.9.1). Catalysed by 4-cresol dehydrogenase (hydroxylating) flavoprotein subunit: H4W23_05070.
* 3,24-Dioxocholest-4-en-26-oyl-CoA <=> 3-Oxochol-4-en-24-oyl-CoA. 3,24-Dioxocholest-4-en-26-oyl-CoA + CoA <=> 3-Oxochol-4-en-24-oyl-CoA + Propanoyl-CoA (R13467, EC 2.3.1.16). Catalysed by acetyl-CoA acyltransferase: H4W23_06370, H4W23_11935, H4W23_30245.
* 3,22-Dioxochol-4-en-24-oyl-CoA <=> 3-Oxopregnene-20-carboxyl-CoA. 3,22-Dioxochol-4-en-24-oyl-CoA + CoA <=> 3-Oxopregnene-20-carboxyl-CoA + Acetyl-CoA (R13471, EC 2.3.1.16). Catalysed by acetyl-CoA acyltransferase: H4W23_06370, H4W23_11935, H4W23_30245.
* 3-Oxo-4,17-pregnadiene-20-carboxyl-CoA <=> 17-Hydroxy-3-oxo-4-pregnene-20-carboxyl-CoA. 3-Oxo-4,17-pregnadiene-20-carboxyl-CoA + H2O <=> 17-Hydroxy-3-oxo-4-pregnene-20-carboxyl-CoA (R13473, EC 4.2.1.-). Catalysed by 3-oxo-4,17-pregnadiene-20-carboxyl-CoA hydratase alpha subunit: H4W23_20840; 3-oxo-4,17-pregnadiene-20-carboxyl-CoA hydratase beta subunit: H4W23_20850.
* 17-Hydroxy-3-oxo-4-pregnene-20-carboxyl-CoA <=> Androstenedione. 17-Hydroxy-3-oxo-4-pregnene-20-carboxyl-CoA <=> Androstenedione + Propanoyl-CoA (R13474, EC 4.1.3.-). Catalysed by 17-hydroxy-3-oxo-4-pregnene-20-carboxyl-CoA lyase: H4W23_20855.
* 3-[(3aS,4S,5R,7aS)-5-Hydroxy-7a-methyl-1-oxooctahydro-1H-inden-4-yl]-3-oxopropanoyl-CoA <=> (3aS,4S,5R,7aS)-5-Hydroxy-7a-methyl-1-oxooctahydro-1H-indene-4-carboxyl-CoA + Acetyl-CoA. 3-[(3aS,4S,5R,7aS)-5-Hydroxy-7a-methyl-1-oxooctahydro-1H-inden-4-yl]-3-oxopropanoyl-CoA + CoA <=> (3aS,4S,5R,7aS)-5-Hydroxy-7a-methyl-1-oxooctahydro-1H-indene-4-carboxyl-CoA + Acetyl-CoA (R13479, EC 2.3.1.16). Catalysed by acetyl-CoA acyltransferase: H4W23_06370, H4W23_11935, H4W23_30245.
* 9-Carboxy-6-methyl-3,7-dioxononanoyl-CoA <=> 7-Carboxy-4-methyl-5-oxoheptanoyl-CoA. 9-Carboxy-6-methyl-3,7-dioxononanoyl-CoA + CoA <=> 7-Carboxy-4-methyl-5-oxoheptanoyl-CoA + Acetyl-CoA (R13483, EC 2.3.1.16). Catalysed by acetyl-CoA acyltransferase: H4W23_06370, H4W23_11935, H4W23_30245.

Modules complete in this genome:
* Ectoine biosynthesis, aspartate => ectoine (M00033)
* Pentose phosphate pathway (Pentose phosphate cycle) (M00004)
* Pentose phosphate pathway, oxidative phase, glucose-6P => ribulose-5P (M00006)
* Pentose phosphate pathway, non-oxidative phase, fructose-6P => ribose-5P (M00007)
* Assimilatory sulfate reduction, sulfate => H2S (M00176)
* Phosphate acetyltransferase-acetate kinase pathway, acetyl-CoA => acetate (M00579)
* CAM (Crassulacean acid metabolism), dark (M00168)

Related pathways:
* Glycolysis / Gluconeogenesis; Citrate cycle (TCA cycle); Pentose phosphate pathway; Fructose and mannose metabolism; Ascorbate and aldarate metabolism; Purine metabolism; Glycine, serine and threonine metabolism; Lysine biosynthesis; Lysine degradation; Tyrosine metabolism; Phenylalanine metabolism; Chlorocyclohexane and chlorobenzene degradation; Benzoate degradation; Inositol phosphate metabolism; Pyruvate metabolism; Dioxin degradation; Xylene degradation; Toluene degradation; Chloroalkane and chloroalkene degradation; Naphthalene degradation; Aminobenzoate degradation; Glyoxylate and dicarboxylate metabolism; Nitrotoluene degradation; Styrene degradation; Methane metabolism; Carbon fixation by Calvin cycle; Other carbon fixation pathways; Vitamin B6 metabolism; Nicotinate and nicotinamide metabolism; Pinene, camphor and geraniol degradation; Nitrogen metabolism; Sulfur metabolism; Caprolactam degradation; Steroid degradation
